Biotin metabolism in an organism or community that the file does not name
Subsystem of 214675.23.man (O2U/Lepto-Gluc-Metab), a genome-scale metabolic model of an organism or community that the file does not name. It holds 6 reactions and 6 genes.
The model file names no subsystems; reactions are grouped by the subsystem or pathway that their identifiers have in BiGG, VMH, KEGG or MetaCyc, so a group may be only a fragment of its pathway.
Identifiers like nst:Nstercoris_00483 are KEGG genes, often of other species, which seem to stand in for this genome's matching genes.

reaction | equation | compartment | EC | gene rule | PMID
rxn16573_c: Pimelyl-[Acyl-Carrier Protein] Methyl Ester Hydrolase | O-[S-(6-methoxycarbonylhexanoyl)pantetheine-4'-phosphoryl]-L-serine(1-) residue + H2O <-> 7-Hydroxy-7-oxoheptanoyl-[acyl-carrier protein] + Methanol | cytosol | 3.1.1.85 | nst:Nstercoris_00483 or baj:BCTU_367 | -
rxn02297_c: 6-Carboxyhexanoyl-Coa:L-Alanine C-Carboxyhexanoyltransferase (Decarboxylating) | Pimeloyl-CoA + L-Alanine + H+ <-> 8-Amino-7-oxononanoate + CoA + CO2 | cytosol | 2.3.1.47 | lis:LIL_11905 | -
rxn27779_c: 7,8-diaminonanoate transaminase | S-Adenosyl-L-methionine + 8-Amino-7-oxononanoate <-> S-Adenosyl-4-methylthio-2-oxobutanoate + 7-8-Diaminononanoate | cytosol | 2.6.1.62 | lic:LIC_11778 | -
rxn27785_c: 7,8-Diaminononanoate:carbon-dioxide cyclo-ligase | 7-8-Diaminononanoate + ATP + CO2 -> Dethiobiotin + ADP + Phosphate + 3 H+ | cytosol | 6.3.3.3 | lis:LIL_11904 | -
rxn00792_c: Biotin:CoA ligase (AMP-forming) | BIOT + ATP -> Biotinyl-5-AMP + PPi | cytosol | 6.2.1.11, 6.3.4.10, 6.3.4.11 | lil:LA_0832 | -
rxn06864_c: Biotinyl-5'-AMP:apo-[carboxylase] ligase (AMP-forming) | Apo-[carboxylase] + Biotinyl-5-AMP <-> Holo-[carboxylase] + AMP + 2 H+ | cytosol | 6.3.4.10, 6.3.4.11, 6.3.4.15 | lil:LA_0832 | -

Genes: nst:Nstercoris_00483, baj:BCTU_367, lis:LIL_11904, lis:LIL_11905, lil:LA_0832, lic:LIC_11778